# Microbial metabolism in diverse environments - Shewanella alkalitolerans (part 1 of 2)
KEGG pathway shns01120
Organism: Shewanella alkalitolerans (Prokaryotes > Bacteria > other Gammaproteobacteria > Shewanella)
The steps and any description are KEGG's general ones. This genome's genes are matched to them by orthology.
Class: Pathway map

Pentose phosphate pathway (Pentose phosphate cycle) (module M00004, complete in this genome)
1. beta-D-Glucose 6-phosphate <=> D-Glucono-1,5-lactone 6-phosphate. beta-D-Glucose 6-phosphate + NADP+ <=> D-Glucono-1,5-lactone 6-phosphate + NADPH + H+ (R02736, EC 1.1.1.363, 1.1.1.49). Catalysed by glucose-6-phosphate 1-dehydrogenase: zwf (K0J45_10450). Alternatively: beta-D-Glucose 6-phosphate + NAD+ <=> D-Glucono-1,5-lactone 6-phosphate + NADH + H+ (R10907, EC 1.1.1.363). Catalysed by glucose-6-phosphate 1-dehydrogenase: zwf.
2. D-Glucono-1,5-lactone 6-phosphate <=> 6-Phospho-D-gluconate. D-Glucono-1,5-lactone 6-phosphate + H2O <=> 6-Phospho-D-gluconate (R02035, EC 3.1.1.31). Catalysed by 6-phosphogluconolactonase: pgl (K0J45_10445).
3. 6-Phospho-D-gluconate <=> D-Ribulose 5-phosphate. 6-Phospho-D-gluconate + NADP+ <=> D-Ribulose 5-phosphate + CO2 + NADPH + H+ (R01528, EC 1.1.1.44). Catalysed by 6-phosphogluconate dehydrogenase: gndA (K0J45_13180). Alternatively: 6-Phospho-D-gluconate + NAD+ <=> D-Ribulose 5-phosphate + CO2 + NADH + H+ (R10221, EC 1.1.1.343). Catalysed by 6-phosphogluconate dehydrogenase: gndA.
4. D-Ribulose 5-phosphate <=> D-Xylulose 5-phosphate (R01529, EC 5.1.3.1). Catalysed by ribulose-phosphate 3-epimerase: rpe (K0J45_01155).
5. From the product of step 3: D-Ribulose 5-phosphate <=> D-Ribose 5-phosphate. D-Ribose 5-phosphate <=> D-Ribulose 5-phosphate (R01056, EC 5.3.1.6). Catalysed by ribose 5-phosphate isomerase A: rpiA (K0J45_04205).
6. D-Ribose 5-phosphate + D-Xylulose 5-phosphate <=> Sedoheptulose 7-phosphate + D-Glyceraldehyde 3-phosphate. Sedoheptulose 7-phosphate + D-Glyceraldehyde 3-phosphate <=> D-Ribose 5-phosphate + D-Xylulose 5-phosphate (R01641, EC 2.2.1.1). Catalysed by transketolase: tkt (K0J45_03840).
7. Sedoheptulose 7-phosphate + D-Glyceraldehyde 3-phosphate <=> D-Erythrose 4-phosphate + D-Fructose 6-phosphate (R08575, EC 2.2.1.2). Catalysed by transaldolase: tal (K0J45_05440).
8. D-Erythrose 4-phosphate + D-Xylulose 5-phosphate <=> D-Fructose 6-phosphate + D-Glyceraldehyde 3-phosphate. D-Fructose 6-phosphate + D-Glyceraldehyde 3-phosphate <=> D-Erythrose 4-phosphate + D-Xylulose 5-phosphate (R01067, EC 2.2.1.1). Catalysed by transketolase: tkt.
9. D-Fructose 6-phosphate <=> alpha-D-Glucose 6-phosphate. alpha-D-Glucose 6-phosphate <=> D-Fructose 6-phosphate (R13199, EC 5.3.1.9). Catalysed by glucose-6-phosphate isomerase: pgi (K0J45_05435).
10. alpha-D-Glucose 6-phosphate <=> beta-D-Glucose 6-phosphate (R02739, EC 5.1.3.15, 5.3.1.9). Catalysed by glucose-6-phosphate 1-epimerase: K0J45_11085; glucose-6-phosphate isomerase: pgi.

Methylcitrate cycle (module M00982, complete in this genome)
1. Oxaloacetate + Propanoyl-CoA <=> 2-Methylcitrate. 2-Methylcitrate + CoA <=> Propanoyl-CoA + Oxaloacetate + H2O (R00931, EC 2.3.3.5). Catalysed by 2-methylcitrate synthase: prpC (K0J45_09210).
2. 2-Methylcitrate <=> 2-Methyl-trans-aconitate. 2-Methylcitrate <=> 2-Methyl-trans-aconitate + H2O (R11263, EC 4.2.1.117). Catalysed by 2-methylcitrate dehydratase (2-methyl-trans-aconitate forming): acnD (K0J45_09215).
3. 2-Methyl-trans-aconitate <=> (Z)-But-2-ene-1,2,3-tricarboxylate (R11264, EC 5.3.3.-). Catalysed by 2-methylaconitate isomerase: prpF (K0J45_09220).
4. (Z)-But-2-ene-1,2,3-tricarboxylate <=> (2S,3R)-3-Hydroxybutane-1,2,3-tricarboxylate. (2S,3R)-3-Hydroxybutane-1,2,3-tricarboxylate <=> (Z)-But-2-ene-1,2,3-tricarboxylate + H2O (R04425, EC 4.2.1.99). Catalysed by aconitate hydratase 2 / 2-methylisocitrate dehydratase: acnB (K0J45_17530).
5. (2S,3R)-3-Hydroxybutane-1,2,3-tricarboxylate <=> Succinate. (2S,3R)-3-Hydroxybutane-1,2,3-tricarboxylate <=> Pyruvate + Succinate (R00409, EC 4.1.3.30). Catalysed by isocitrate/methylisocitrate lyase: aceA (K0J45_06320); methylisocitrate lyase: prpB (K0J45_09205).
6. Succinate <=> Fumarate. Quinone + Succinate <=> Hydroquinone + Fumarate (R02164, EC 1.3.5.1). Catalysed by succinate dehydrogenase flavoprotein subunit: K0J45_01725; succinate dehydrogenase flavoprotein subunit: sdhA (K0J45_08395); succinate dehydrogenase iron-sulfur subunit: K0J45_08400; succinate dehydrogenase cytochrome b subunit: sdhC (K0J45_08385); succinate dehydrogenase membrane anchor subunit: sdhD (K0J45_08390); succinate dehydrogenase iron-sulfur subunit: K0J45_01730; succinate dehydrogenase subunit C: K0J45_01715, K0J45_01720.
7. Fumarate <=> (S)-Malate. (S)-Malate <=> Fumarate + H2O (R01082, EC 4.2.1.2). Catalysed by fumarate hydratase, class I: K0J45_09725; fumarate hydratase, class II: K0J45_00335.
8. (S)-Malate <=> Oxaloacetate. (S)-Malate + NAD+ <=> Oxaloacetate + NADH + H+ (R00342, EC 1.1.1.37). Catalysed by malate dehydrogenase: mdh (K0J45_04415).

Entner-Doudoroff pathway, glucose-6P => glyceraldehyde-3P + pyruvate (module M00008, complete in this genome)
1. beta-D-Glucose 6-phosphate <=> D-Glucono-1,5-lactone 6-phosphate. Reaction R02736 (zwf), as in step 1 of module M00004.
2. D-Glucono-1,5-lactone 6-phosphate <=> 6-Phospho-D-gluconate. Reaction R02035 (pgl), as in step 2 of module M00004.
3. 6-Phospho-D-gluconate <=> 2-Dehydro-3-deoxy-6-phospho-D-gluconate. 6-Phospho-D-gluconate <=> 2-Dehydro-3-deoxy-6-phospho-D-gluconate + H2O (R02036, EC 4.2.1.12). Catalysed by phosphogluconate dehydratase: edd (K0J45_10440).
4. 2-Dehydro-3-deoxy-6-phospho-D-gluconate <=> D-Glyceraldehyde 3-phosphate + Pyruvate (R05605, EC 4.1.2.14). Catalysed by 2-dehydro-3-deoxyphosphogluconate aldolase / (4S)-4-hydroxy-2-oxoglutarate aldolase: K0J45_10435.

Assimilatory sulfate reduction, sulfate => H2S (module M00176, complete in this genome)
1. Sulfate <=> Adenylyl sulfate. ATP + Sulfate <=> Diphosphate + Adenylyl sulfate (R00529, EC 2.7.7.4). Catalysed by sulfate adenylyltransferase subunit 1: cysN (K0J45_07025); sulfate adenylyltransferase subunit 2: cysD (K0J45_07020).
2. Adenylyl sulfate <=> 3'-Phosphoadenylyl sulfate. ATP + Adenylyl sulfate <=> ADP + 3'-Phosphoadenylyl sulfate (R00509, EC 2.7.1.25). Catalysed by adenylylsulfate kinase: cysC (K0J45_07035).
3. 3'-Phosphoadenylyl sulfate <=> Sulfite. Thioredoxin + 3'-Phosphoadenylyl sulfate <=> Thioredoxin disulfide + Sulfite + Adenosine 3',5'-bisphosphate (R02021, EC 1.8.4.8). Catalysed by phosphoadenosine phosphosulfate reductase: K0J45_03405.
4. Sulfite <=> Hydrogen sulfide. Hydrogen sulfide + 3 NADP+ + 3 H2O <=> Sulfite + 3 NADPH + 3 H+ (R00858, EC 1.8.1.2). Catalysed by sulfite reductase (NADPH) flavoprotein alpha-component: K0J45_03395; sulfite reductase (NADPH) hemoprotein beta-component: cysI (K0J45_03400).

Phosphate acetyltransferase-acetate kinase pathway, acetyl-CoA => acetate (module M00579, complete in this genome)
1. Acetyl-CoA <=> Acetyl phosphate. Acetyl-CoA + Orthophosphate <=> CoA + Acetyl phosphate (R00230, EC 2.3.1.8). Catalysed by phosphate acetyltransferase: pta (K0J45_12325).
2. Acetyl phosphate <=> Acetate. ATP + Acetate <=> ADP + Acetyl phosphate (R00315, EC 2.7.2.1). Catalysed by acetate kinase: ackA (K0J45_12320).

Reductive pentose phosphate cycle (Calvin cycle) (module M00165, partly present)
1. CO2 + D-Ribulose 1,5-bisphosphate <=> 3-Phospho-D-glycerate. Reaction R00024. No gene is listed for this step.
2. 3-Phospho-D-glycerate <=> 3-Phospho-D-glyceroyl phosphate. ATP + 3-Phospho-D-glycerate <=> ADP + 3-Phospho-D-glyceroyl phosphate (R01512, EC 2.7.2.3). Catalysed by phosphoglycerate kinase: K0J45_03850.
3. 3-Phospho-D-glyceroyl phosphate <=> D-Glyceraldehyde 3-phosphate. D-Glyceraldehyde 3-phosphate + Orthophosphate + NAD+ <=> 3-Phospho-D-glyceroyl phosphate + NADH + H+ (R01061, EC 1.2.1.12). Catalysed by glyceraldehyde 3-phosphate dehydrogenase (phosphorylating): K0J45_10205, gap (K0J45_10215).
4. D-Glyceraldehyde 3-phosphate <=> Glycerone phosphate (R01015, EC 5.3.1.1). Catalysed by triosephosphate isomerase (TIM): tpiA (K0J45_14540).
5. D-Glyceraldehyde 3-phosphate + Glycerone phosphate <=> D-Fructose 1,6-bisphosphate. D-Fructose 1,6-bisphosphate <=> Glycerone phosphate + D-Glyceraldehyde 3-phosphate (R01068, EC 4.1.2.13). Catalysed by fructose-bisphosphate aldolase, class II: fba (K0J45_03855).
6. D-Fructose 1,6-bisphosphate <=> D-Fructose 6-phosphate. D-Fructose 1,6-bisphosphate + H2O <=> D-Fructose 6-phosphate + Orthophosphate (R00762, EC 3.1.3.11). Catalysed by fructose-1,6-bisphosphatase I: K0J45_03960.
7. D-Fructose 6-phosphate + D-Glyceraldehyde 3-phosphate <=> D-Erythrose 4-phosphate + D-Xylulose 5-phosphate. Reaction R01067 (tkt), as in step 8 of module M00004.
8. D-Erythrose 4-phosphate + Glycerone phosphate <=> Sedoheptulose 1,7-bisphosphate. Sedoheptulose 1,7-bisphosphate <=> Glycerone phosphate + D-Erythrose 4-phosphate (R01829, EC 4.1.2.13). Catalysed by fructose-bisphosphate aldolase, class II: fba.
9. From the product of step 7: D-Erythrose 4-phosphate + D-Fructose 6-phosphate <=> Sedoheptulose 7-phosphate + D-Glyceraldehyde 3-phosphate. Reaction R08575 (tal), as in step 7 of module M00004.
10. From the product of step 8: Sedoheptulose 1,7-bisphosphate <=> Sedoheptulose 7-phosphate. Reaction R01845. No gene is listed for this step.
11. Sedoheptulose 7-phosphate + D-Glyceraldehyde 3-phosphate <=> D-Ribose 5-phosphate + D-Xylulose 5-phosphate. Reaction R01641 (tkt), as in step 6 of module M00004.
12. D-Ribose 5-phosphate <=> D-Ribulose 5-phosphate. Reaction R01056 (rpiA), as in step 5 of module M00004.
13. From the product of step 11: D-Xylulose 5-phosphate <=> D-Ribulose 5-phosphate. Reaction R01529 (rpe), as in step 4 of module M00004.
14. D-Ribulose 5-phosphate <=> D-Ribulose 1,5-bisphosphate. ATP + D-Ribulose 5-phosphate <=> ADP + D-Ribulose 1,5-bisphosphate (R01523, EC 2.7.1.19). Catalysed by phosphoribulokinase: K0J45_03005.

Reductive citrate cycle (Arnon-Buchanan cycle) (module M00173, partly present)
1. Acetyl-CoA <=> Pyruvate. Reaction R01196 or R10866. No gene is listed for this step.
2. Pyruvate <=> Phosphoenolpyruvate. ATP + Pyruvate + H2O <=> AMP + Phosphoenolpyruvate + Orthophosphate (R00199, EC 2.7.9.2). Catalysed by pyruvate, water dikinase: ppsA (K0J45_07870).
3. Phosphoenolpyruvate <=> Oxaloacetate. Orthophosphate + Oxaloacetate <=> H2O + Phosphoenolpyruvate + CO2 (R00345, EC 4.1.1.31). Catalysed by phosphoenolpyruvate carboxylase: ppc (K0J45_01060).
4. Oxaloacetate <=> (S)-Malate. Reaction R00342 (mdh), as in step 8 of module M00982.
5. (S)-Malate <=> Fumarate. Reaction R01082 (K0J45_09725, K0J45_00335), as in step 7 of module M00982.
6. Fumarate <=> Succinate. Reaction R02164 (K0J45_01725, sdhA, K0J45_08400, sdhC, sdhD, K0J45_01730, K0J45_01715, K0J45_01720), as in step 6 of module M00982.
7. Succinate <=> Succinyl-CoA. ATP + Succinate + CoA <=> ADP + Orthophosphate + Succinyl-CoA (R00405, EC 6.2.1.5). Catalysed by succinyl-CoA synthetase alpha subunit: sucD (K0J45_08420); succinyl-CoA synthetase beta subunit: sucC (K0J45_08415).
8. Succinyl-CoA <=> 2-Oxoglutarate. Reaction R01197. No gene is listed for this step.
9. 2-Oxoglutarate <=> Isocitrate. Isocitrate + NADP+ <=> 2-Oxoglutarate + CO2 + NADPH + H+ (R00267, EC 1.1.1.42). Catalysed by isocitrate dehydrogenase: K0J45_07940.
10. Isocitrate <=> cis-Aconitate. Isocitrate <=> cis-Aconitate + H2O (R01900, EC 4.2.1.3). Catalysed by aconitate hydratase 2 / 2-methylisocitrate dehydratase: acnB.
11. cis-Aconitate <=> Citrate. Citrate <=> cis-Aconitate + H2O (R01325, EC 4.2.1.3). Catalysed by aconitate hydratase 2 / 2-methylisocitrate dehydratase: acnB.
12. Citrate <=> (3S)-Citryl-CoA. Reaction R01322. No gene is listed for this step.
13. (3S)-Citryl-CoA <=> Oxaloacetate + Acetyl-CoA. Reaction R00354. No gene is listed for this step.

Formaldehyde assimilation, serine pathway (module M00346, partly present)
1. Glycine <=> L-Serine. 5,10-Methylenetetrahydrofolate + Glycine + H2O <=> Tetrahydrofolate + L-Serine (R00945, EC 2.1.2.1). Catalysed by glycine hydroxymethyltransferase: K0J45_05920.
2. L-Serine <=> Hydroxypyruvate. L-Serine + Glyoxylate <=> Hydroxypyruvate + Glycine (R00588, EC 2.6.1.45). Catalysed by alanine-glyoxylate transaminase / serine-glyoxylate transaminase / serine-pyruvate transaminase: K0J45_01505.
3. Hydroxypyruvate <=> D-Glycerate. D-Glycerate + NAD+ <=> Hydroxypyruvate + NADH + H+ (R01388, EC 1.1.1.29). Catalysed by glycerate dehydrogenase: K0J45_04515.
4. D-Glycerate <=> 2-Phospho-D-glycerate. D-Glycerate + ATP <=> 2-Phospho-D-glycerate + ADP (R08572, EC 2.7.1.165). Catalysed by glycerate 2-kinase: K0J45_13040.
5. 2-Phospho-D-glycerate <=> Phosphoenolpyruvate. 2-Phospho-D-glycerate <=> Phosphoenolpyruvate + H2O (R00658, EC 4.2.1.11). Catalysed by enolase 1/2/3: eno (K0J45_06020).
6. Phosphoenolpyruvate <=> Oxaloacetate. Reaction R00345 (ppc), as in step 3 of module M00173.
7. Oxaloacetate <=> (S)-Malate. Reaction R00342 (mdh), as in step 8 of module M00982.
8. (S)-Malate <=> L-Malyl-CoA. Reaction R01256. No gene is listed for this step.
9. L-Malyl-CoA <=> Glyoxylate. Reaction R00473. No gene is listed for this step.
10. Glyoxylate <=> Glycine. Reaction R00588 (K0J45_01505), as in step 2 of module M00346.

Denitrification, nitrate => nitrogen (module M00529, partly present)
1. Nitrate <=> Nitrite. Nitrite + Acceptor + H2O <=> Nitrate + Reduced acceptor (R00798, EC 1.7.99.-). Catalysed by nitrate reductase (cytochrome): napA (K0J45_08935), napA (K0J45_16440); nitrate reductase (cytochrome), electron transfer subunit: K0J45_08940, K0J45_16455.
Alternative to step 1: Nitrate => Nitrite. 2 Ferrocytochrome + Nitrate <=> 2 Ferricytochrome + Nitrite + H2O (R03071, EC 1.9.6.1). Catalysed by nitrate reductase (cytochrome): napA.
2. Nitrite <=> Nitric oxide. Nitric oxide + H2O + Ferricytochrome c <=> Nitrite + Ferrocytochrome c + H+ (R00783, EC 1.7.2.1). Catalysed by nitrite reductase (NO-forming): nirK (K0J45_17075). Alternatively: Nitric oxide + H2O + Oxidized azurin <=> Nitrite + Reduced azurin + H+ (R00785, EC 1.7.2.1). Catalysed by nitrite reductase (NO-forming): nirK.
3. Nitric oxide <=> Nitrous oxide. 2 Nitric oxide + 2 Ferrocytochrome c + 2 H+ <=> Nitrous oxide + 2 Ferricytochrome c + H2O (R00294, EC 1.7.2.5). Catalysed by nitric oxide reductase subunit B: K0J45_03355.
4. Nitrous oxide <=> Nitrogen. Nitrogen + 2 Ferricytochrome c + H2O <=> Nitrous oxide + 2 Ferrocytochrome c + 2 H+ (R02804, EC 1.7.2.4). Catalysed by nitrous-oxide reductase: K0J45_17410.

Further reactions
Acetyl-CoA <=> Malonyl-CoA. ATP + Acetyl-CoA + HCO3- <=> ADP + Orthophosphate + Malonyl-CoA (R00742, EC 6.4.1.2). Catalysed by acetyl-CoA carboxylase, biotin carboxylase subunit: accC (K0J45_17230); acetyl-CoA carboxylase biotin carboxyl carrier protein: accB (K0J45_17225).
3-Hydroxypropionyl-CoA <=> Propenoyl-CoA. 3-Hydroxypropionyl-CoA <=> Propenoyl-CoA + H2O (R03045, EC 4.2.1.17). Catalysed by 3-hydroxyacyl-CoA dehydrogenase / enoyl-CoA hydratase / 3-hydroxybutyryl-CoA epimerase: fadJ (K0J45_12475); 3-hydroxyacyl-CoA dehydrogenase / enoyl-CoA hydratase / 3-hydroxybutyryl-CoA epimerase / enoyl-CoA isomerase: fadB (K0J45_00095).
Propenoyl-CoA <=> Propanoyl-CoA. Propanoyl-CoA + NADP+ <=> Propenoyl-CoA + NADPH + H+ (R00919, EC 1.3.1.-). Catalysed by acrylyl-CoA reductase (NADPH): K0J45_18330.
Crotonoyl-CoA <=> (S)-3-Hydroxybutanoyl-CoA. (S)-3-Hydroxybutanoyl-CoA <=> Crotonoyl-CoA + H2O (R03026, EC 4.2.1.17). Catalysed by 3-hydroxyacyl-CoA dehydrogenase / enoyl-CoA hydratase / 3-hydroxybutyryl-CoA epimerase: fadJ; 3-hydroxyacyl-CoA dehydrogenase / enoyl-CoA hydratase / 3-hydroxybutyryl-CoA epimerase / enoyl-CoA isomerase: fadB.
(S)-3-Hydroxybutanoyl-CoA <=> Acetoacetyl-CoA. (S)-3-Hydroxybutanoyl-CoA + NAD+ <=> Acetoacetyl-CoA + NADH + H+ (R01975, EC 1.1.1.35). Catalysed by 3-hydroxyacyl-CoA dehydrogenase / enoyl-CoA hydratase / 3-hydroxybutyryl-CoA epimerase: fadJ; 3-hydroxyacyl-CoA dehydrogenase / enoyl-CoA hydratase / 3-hydroxybutyryl-CoA epimerase / enoyl-CoA isomerase: fadB; 3-hydroxyacyl-CoA dehydrogenase: K0J45_14695.
Acetoacetyl-CoA <=> Acetyl-CoA. 2 Acetyl-CoA <=> CoA + Acetoacetyl-CoA (R00238, EC 2.3.1.16, 2.3.1.9). Catalysed by acetyl-CoA C-acetyltransferase: K0J45_08465; acetyl-CoA acyltransferase: fadA (K0J45_00090), fadI (K0J45_12480), K0J45_14665.
Acetaldehyde <=> Acetyl-CoA. Acetaldehyde + CoA + NAD+ <=> Acetyl-CoA + NADH + H+ (R00228, EC 1.2.1.10). Catalysed by acetaldehyde dehydrogenase / alcohol dehydrogenase: adhE (K0J45_09760).
Oxaloacetate + Acetyl-CoA <=> Citrate. Citrate + CoA <=> Acetyl-CoA + H2O + Oxaloacetate (R00351, EC 2.3.3.1, 2.3.3.5). Catalysed by citrate synthase: K0J45_08380; 2-methylcitrate synthase: prpC.
Isocitrate <=> Oxalosuccinate. Isocitrate + NADP+ <=> Oxalosuccinate + NADPH + H+ (R01899, EC 1.1.1.42). Catalysed by isocitrate dehydrogenase: K0J45_07940.
Oxalosuccinate <=> 2-Oxoglutarate. Oxalosuccinate <=> 2-Oxoglutarate + CO2 (R00268, EC 1.1.1.42). Catalysed by isocitrate dehydrogenase: K0J45_07940.
2-Oxoglutarate <=> L-Glutamate. L-Glutamate + NADP+ + H2O <=> 2-Oxoglutarate + Ammonia + NADPH + H+ (R00248, EC 1.4.1.13). Catalysed by glutamate synthase (NADPH) large chain: gltB (K0J45_05155); glutamate synthase (NADPH) small chain: K0J45_05150.
5-Aminopentanoate <=> 5-Oxopentanoate. 5-Aminopentanoate + 2-Oxoglutarate <=> 5-Oxopentanoate + L-Glutamate (R02274, EC 2.6.1.48). Catalysed by 4-aminobutyrate aminotransferase / (S)-3-amino-2-methylpropionate transaminase / 5-aminovalerate transaminase: gabT (K0J45_16285).
5-Oxopentanoate <=> Glutarate. 5-Oxopentanoate + NAD+ + H2O <=> Glutarate + NADH + H+ (R02401, EC 1.2.1.20). Catalysed by succinate-semialdehyde dehydrogenase / glutarate-semialdehyde dehydrogenase: K0J45_16290.
Glutaryl-CoA <=> Crotonoyl-CoA. Glutaryl-CoA + Electron-transferring flavoprotein <=> Crotonoyl-CoA + Reduced electron-transferring flavoprotein + CO2 (R02488, EC 1.3.8.6). Catalysed by glutaryl-CoA dehydrogenase: K0J45_04580.
5-Carboxy-2-pentenoyl-CoA <=> (3S)-3-Hydroxyadipyl-CoA. 5-Carboxy-2-pentenoyl-CoA + H2O <=> (3S)-3-Hydroxyadipyl-CoA (R06942, EC 4.2.1.17). Catalysed by 3-hydroxyacyl-CoA dehydrogenase / enoyl-CoA hydratase / 3-hydroxybutyryl-CoA epimerase: fadJ; 3-hydroxyacyl-CoA dehydrogenase / enoyl-CoA hydratase / 3-hydroxybutyryl-CoA epimerase / enoyl-CoA isomerase: fadB.
(3S)-3-Hydroxyadipyl-CoA <=> 3-Oxoadipyl-CoA. (3S)-3-Hydroxyadipyl-CoA + NAD+ <=> 3-Oxoadipyl-CoA + NADH + H+ (R06941, EC 1.1.1.35). Catalysed by 3-hydroxyacyl-CoA dehydrogenase / enoyl-CoA hydratase / 3-hydroxybutyryl-CoA epimerase: fadJ; 3-hydroxyacyl-CoA dehydrogenase / enoyl-CoA hydratase / 3-hydroxybutyryl-CoA epimerase / enoyl-CoA isomerase: fadB.
3-Oxoadipyl-CoA <=> Succinyl-CoA. Succinyl-CoA + Acetyl-CoA <=> CoA + 3-Oxoadipyl-CoA (R00829, EC 2.3.1.16). Catalysed by acetyl-CoA acyltransferase: fadA, fadI, K0J45_14665.
Acetate <=> Acetyl-CoA. ATP + Acetate + CoA <=> AMP + Diphosphate + Acetyl-CoA (R00235, EC 6.2.1.1). Catalysed by acetyl-CoA synthetase: acs (K0J45_07790).
Formate + Tetrahydrofolate <=> 10-Formyltetrahydrofolate. Tetrahydrofolate + Formate + ATP <=> ADP + Orthophosphate + 10-Formyltetrahydrofolate (R00943, EC 6.3.4.3). Catalysed by formate--tetrahydrofolate ligase: K0J45_02270.
10-Formyltetrahydrofolate <=> 5,10-Methenyltetrahydrofolate. 5,10-Methenyltetrahydrofolate + H2O <=> 10-Formyltetrahydrofolate + H+ (R01655, EC 3.5.4.9). Catalysed by methylenetetrahydrofolate dehydrogenase (NADP+) / methenyltetrahydrofolate cyclohydrolase: folD (K0J45_12920).
5,10-Methenyltetrahydrofolate <=> 5,10-Methylenetetrahydrofolate. 5,10-Methylenetetrahydrofolate + NADP+ <=> 5,10-Methenyltetrahydrofolate + NADPH (R01220, EC 1.5.1.5). Catalysed by methylenetetrahydrofolate dehydrogenase (NADP+) / methenyltetrahydrofolate cyclohydrolase: folD.
5,10-Methylenetetrahydrofolate <=> 5-Methyltetrahydrofolate. 5-Methyltetrahydrofolate + NAD+ <=> 5,10-Methylenetetrahydrofolate + NADH + H+ (R07168, EC 1.5.1.54). Catalysed by methylenetetrahydrofolate reductase (NADH): metF (K0J45_02660).
(2R)-3-Sulfolactate <=> 3-Sulfopyruvate. (2R)-3-Sulfolactate + NAD+ <=> 3-Sulfopyruvate + NADH + H+ (R07136, EC 1.1.1.37). Catalysed by malate dehydrogenase: mdh.
L-Aspartate <=> 4-Phospho-L-aspartate. ATP + L-Aspartate <=> ADP + 4-Phospho-L-aspartate (R00480, EC 2.7.2.4). Catalysed by aspartate kinase: lysC (K0J45_03980); bifunctional aspartokinase / homoserine dehydrogenase 1: thrA (K0J45_05390); bifunctional aspartokinase / homoserine dehydrogenase 2: K0J45_02655.
4-Phospho-L-aspartate <=> L-Aspartate 4-semialdehyde. L-Aspartate 4-semialdehyde + Orthophosphate + NADP+ <=> 4-Phospho-L-aspartate + NADPH + H+ (R02291, EC 1.2.1.11). Catalysed by aspartate-semialdehyde dehydrogenase: K0J45_11775.
5-Carboxymethyl-2-hydroxymuconate <=> 5-Carboxy-2-oxohept-3-enedioate (R04379, EC 5.3.3.10). Catalysed by 5-carboxymethyl-2-hydroxymuconate isomerase: K0J45_07625.
3-Oxopropanoate <=> Acetyl-CoA. 3-Oxopropanoate + CoA + NAD+ <=> Acetyl-CoA + CO2 + NADH + H+ (R00705, EC 1.2.1.18, 1.2.1.27). Catalysed by malonate-semialdehyde dehydrogenase (acetylating) / methylmalonate-semialdehyde dehydrogenase: K0J45_04890, K0J45_08470.
3-Oxopropanoate <=> Acetyl-CoA. 3-Oxopropanoate + CoA + NADP+ <=> Acetyl-CoA + CO2 + NADPH + H+ (R00706, EC 1.2.1.18). Catalysed by malonate-semialdehyde dehydrogenase (acetylating) / methylmalonate-semialdehyde dehydrogenase: K0J45_04890, K0J45_08470.
Oxaloacetate <=> Phosphoenolpyruvate. ATP + Oxaloacetate <=> ADP + Phosphoenolpyruvate + CO2 (R00341, EC 4.1.1.49). Catalysed by phosphoenolpyruvate carboxykinase (ATP): K0J45_18590.
(S)-Malate <=> Pyruvate + CO2. (S)-Malate + NADP+ <=> Pyruvate + CO2 + NADPH + H+ (R00216, EC 1.1.1.40). Catalysed by malate dehydrogenase (oxaloacetate-decarboxylating)(NADP+): K0J45_01970.
3-(Methylthio)propanoyl-CoA <=> 3-(Methylthio)acryloyl-CoA. 3-(Methylthio)propanoyl-CoA + Acceptor <=> 3-(Methylthio)acryloyl-CoA + Reduced acceptor (R11130, EC 1.3.99.41). Catalysed by 3-(methylsulfanyl)propanoyl-CoA dehydrogenase: K0J45_10020, K0J45_11080.
Nitrite <=> Ammonia. Ammonia + 2 H2O + 6 Ferricytochrome c <=> Nitrite + 6 Ferrocytochrome c + 6 H+ (R05712, EC 1.7.2.2). Catalysed by nitrite reductase (cytochrome c-552): K0J45_02575, nrfA (K0J45_04305).
Thiosulfate <=> Tetrathionate. 2 Thiosulfate + 2 Ferricytochrome c <=> Tetrathionate + 2 Ferrocytochrome c (R00029, EC 1.8.2.2). Catalysed by thiosulfate dehydrogenase: K0J45_02670.
Acetaldehyde <=> Acetate. Acetaldehyde + NADP+ + H2O <=> Acetate + NADPH + H+ (R00711, EC 1.2.1.-). Catalysed by aldehyde dehydrogenase: K0J45_18340.
Glycolate <=> Glyoxylate. Glycolate + NAD+ <=> Glyoxylate + NADH + H+ (R00717, EC 1.1.1.29). Catalysed by glycerate dehydrogenase: K0J45_04515.
Succinate <=> Fumarate. Succinate + 2 Ferricytochrome c <=> Fumarate + 2 Ferrocytochrome c (R13137, EC 1.3.2.4). Catalysed by fumarate reductase (cytochrome): K0J45_15960.
Fumarate + Acetoacetate <=> 4-Fumarylacetoacetate. Acetoacetate + Fumarate <=> 4-Fumarylacetoacetate + H2O (R01364, EC 3.7.1.2). Catalysed by fumarylacetoacetate (FAA) hydrolase: K0J45_07175.
(S)-Malate <=> Glyoxylate. (S)-Malate + CoA <=> Acetyl-CoA + H2O + Glyoxylate (R00472, EC 2.3.3.9). Catalysed by malate synthase: aceB (K0J45_06315).
Pyruvate <=> Phosphoenolpyruvate. ATP + Pyruvate <=> ADP + Phosphoenolpyruvate (R00200, EC 2.7.1.40). Catalysed by pyruvate kinase: pyk (K0J45_10460).
Pyruvate <=> Acetyl-CoA. Pyruvate + CoA + NAD+ <=> Acetyl-CoA + CO2 + NADH + H+ (R00209, EC 1.2.1.104). Catalysed by pyruvate dehydrogenase E1 component: aceE (K0J45_17565); dihydrolipoyl dehydrogenase: lpdA (K0J45_17555); pyruvate dehydrogenase E2 component (dihydrolipoyllysine-residue acetyltransferase): aceF (K0J45_17560).
Pyruvate <=> Acetyl-CoA. Acetyl-CoA + Formate <=> CoA + Pyruvate (R00212, EC 2.3.1.54). Catalysed by formate C-acetyltransferase: pflB (K0J45_12305).
